One subsystem of AGORA2 Escherichia coli KTE211, a genome-scale metabolic model of Escherichia coli KTE211, version 2.01: 18 reactions and 29 genes.

reaction | equation | compartment | EC | gene rule | PMID
5-Hydroxy-L-Tryptophan Decarboxy-Lyase | 5-hydroxy-L-tryptophan + H+ => CO2 + Serotonin | cytosol | 4.1.1.28 | A15W_RS00340 or WP_001005578.1 | -
5-Hydroxykynurenamine Decarboxy-Lyase | 5-hydroxykynurenine + H+ => 5-Hydroxykynurenamine + CO2 | cytosol | 4.1.1.28 | WP_001005578.1 or A15W_RS00340 | -
Acetyl Coenzyme A C-Acetyltransferase | 2 Acetyl-CoA <=> Acetoacetyl-CoA + CoA | cytosol | 2.3.1.9 | (WP_000531977.1 or WP_000438747.1 or A15W_RS00925 or A15W_RS08930 or A15W_RS09465) or (WP_000786535.1 or A15W_RS09465 or WP_000656017.1 or A15W_RS06690 or A15W_RS00925 or A15W_RS08930) | -
anthranilate synthase | chorismate + L-glutamine => anthranilate + L-glutamate + H+ + Pyruvate | cytosol | 4.1.3.27 | 1181757.3.1959_2_5.peg or 1181757.3.1960_1.peg or 1181757.3.2572_1.peg | -
anthranilate phosphoribosyltransferase | anthranilate + 5-Phospho-alpha-D-ribose 1-diphosphate => Diphosphate + N-(5-Phospho-D-ribosyl)anthranilate | cytosol | 2.4.2.18 | 1181757.3.1959_2_5.peg | -
phosphoribosylanthranilate isomerase | N-(5-Phospho-D-ribosyl)anthranilate <=> 1-(2-Carboxyphenylamino)-1-deoxy-D-ribulose 5-phosphate | cytosol | 5.3.1.24 | 1181757.3.1958_9_6.peg | -
indole-3-glycerol-phosphate synthase | 1-(2-Carboxyphenylamino)-1-deoxy-D-ribulose 5-phosphate + H+ => C-(3-Indolyl)-glycerol 3-phosphate + CO2 + H2O | cytosol | 4.1.1.48 | 1181757.3.1958_9_6.peg | -
tryptophan synthase (indoleglycerol phosphate) | C-(3-Indolyl)-glycerol 3-phosphate + L-serine => Glyceraldehyde 3-phosphate + H2O + L-tryptophan | cytosol | 4.2.1.20 | 1181757.3.1956_10.peg or 1181757.3.1957_11.peg | -
(1S,2R)-1-C-(indol-3-yl)glycerol 3-phosphate | C-(3-Indolyl)-glycerol 3-phosphate <=> Glyceraldehyde 3-phosphate + Indole | cytosol | 4.2.1.20 | (A15W_RS13725 and A15W_RS13720) or A15W_RS18195 | -
tryptophan synthase (indole) | Indole + L-serine => H2O + L-tryptophan | cytosol | 4.2.1.122, 4.2.1.20 | (A15W_RS13725 and A15W_RS13720) or A15W_RS18195 | -
L-Tryptophan Decarboxy-Lyase | H+ + L-tryptophan => CO2 + Tryptamine | cytosol | 4.1.1.28 | A15W_RS00340 or WP_001005578.1 | -
Tryptophan 2-monooxygenase | O2 + L-tryptophan => CO2 + H2O + Indole-3-acetamide | cytosol | 1.13.12.3 | - | -
Tryptophanase (L-tryptophan) irreversible | H2O + L-tryptophan => Indole + Ammonium + Pyruvate | cytosol | - | - | -
anthranilate synthase 2 | chorismate + Ammonium => anthranilate + H2O + H+ + Pyruvate | cytosol | 4.1.3.27 | (A15W_RS13705 and A15W_RS13710) or (WP_001128256.1 or A15W_RS18335) | -
5-(2-Formylethyl)-4,6-dihydroxypicolinate: NADP+ Oxidoreductase | 5-(beta-Formylethyl)-4,6-dihydroxypicolinate + H2O + NADP+ <=> 5-(beta-Carboxyethyl)-4,6-dihydroxypicolinate + 2 H+ + NADPH | cytosol | - | WP_001289165.1 or WP_000799949.1 or A15W_RS03400 | -
5-(2-Formylethyl)-4,6-dihydroxypicolinate: NAD+ Oxidoreductase | 5-(beta-Formylethyl)-4,6-dihydroxypicolinate + H2O + NAD+ <=> 5-(beta-Carboxyethyl)-4,6-dihydroxypicolinate + 2 H+ + NADH | cytosol | - | WP_001289165.1 or WP_000799949.1 or A15W_RS03400 | -
Catalase | 2 3-hydroxyanthranilate + 4 O2 => Cinnavalininate + 2 Hydrogen peroxide + 4 H+ + 2 superoxide | cytosol | 1.11.1.6 | A15W_RS12010 or A15W_RS00405 | -
Picolinic Acid Decarboxylase | cis,cis-2-amino-3-(3-oxoprop-1-enyl)but-2-enedioate + H+ => 2-aminomuconate 6-semialdehyde(1-) + CO2 | cytosol | 4.1.1.45 | WP_001265681.1 | -

Subsystem: Tryptophan metabolism